Path2Models BMID000000141009: Tyrosine metabolism
Organism: Thermovirga lienii (strain ATCC BAA-1197 / DSM 17291 / Cas60314)
5 reactions and 7 genes.
The model assigns no subsystems; reactions are grouped by the KEGG pathway of their KEGG reaction, so a group may be only a fragment of its pathway. Arrows are two-way because the pipeline did not curate directions.

- 2-oxoglutarate + L-tyrosine zwitterion ⇌ 3-(4-hydroxyphenyl)pyruvate + L-glutamate in the intracellular. L-tyrosine:2-oxoglutarate aminotransferase (EC 2.6.1.1, 2.6.1.5, 2.6.1.57, 2.6.1.9), encoded by Tlie_1179 or Tlie_0286 or Tlie_0837 or Tlie_1054 or Tlie_1793.
- H(+) + H2O + dioxygen + L-tyrosine zwitterion ⇌ H(+) + NH4(+) + 3-(4-hydroxyphenyl)pyruvate + hydrogen peroxide in the intracellular. L-Tyrosine:oxygen oxidoreductase (deaminating) (EC 1.4.3.2), encoded by Tlie_0286 or Tlie_0837 or Tlie_1054 or Tlie_1179 or Tlie_1793.
- pyruvate + L-tyrosine zwitterion ⇌ 3-(4-hydroxyphenyl)pyruvate + L-alanine zwitterion in the intracellular. L-tyrosine:pyruvate aminotransferase (EC 2.6.1.58), encoded by Tlie_0286 or Tlie_0837 or Tlie_1054 or Tlie_1179 or Tlie_1793.
- 3,4-dihydroxyphenylethyleneglycol + NAD(+) ⇌ H(+) + NADH(2-) + 3,4-dihydroxymandelaldehyde in the intracellular. 3,4-dihydroxyphenylethyleneglycol:NAD+ oxidoreductase (EC 1.1.1.1), encoded by Tlie_1162 or MetaCyc_GH7T_160_MONOMER.
- H(+) + NADH(2-) + (4-hydroxyphenyl)acetaldehyde ⇌ 2-(4-hydroxyphenyl)ethanol + NAD(+) in the intracellular. 4-Hydroxyphenylethanol:NAD+ oxidoreductase (EC 1.1.1.1, 1.1.1.90), encoded by MetaCyc_GH7T_160_MONOMER.